One subsystem of 160490.10 (emmamglass/Bacterial_Pathogens_GENRE_Database), a genome-scale metabolic model of Streptococcus pyogenes M1 GAS: 8 reactions and 4 genes.
The model file names no subsystems; reactions are grouped by the subsystem or pathway that their identifiers have in BiGG, VMH, KEGG or MetaCyc, so a group may be only a fragment of its pathway.
Identifiers like sequ:Q426_07040 are KEGG genes, often of other species, which seem to stand in for this genome's matching genes.

1. 4-isopropenyl-7-methyloxepan-2-one lactonohydrolase, EC 3.1.1.83
   (4S,7R)-4-Isopropenyl-7-methyl-2-oxo-oxepanone + H2O -> (3S)-6-Hydroxy-3-isopropenyl-heptanoate + H+  (cytosol)
   Genes: sequ:Q426_07040 or spz:M5005_Spy1069 or lmoi:VV02_08280

2. Monoterpene Epsilon-Lactone Hydrolase, EC 3.1.1.83
   (3S,6S)-6-Isopropenyl-3-methyl-2-oxo-oxepanone -> (5S)-6-Hydroxy-5-isopropenyl-2-methylhexanoate  (cytosol)
   Genes: sequ:Q426_07040 or spz:M5005_Spy1069 or lmoi:VV02_08280

3. Monoterpene Epsilon-Lactone Hydrolase, EC 3.1.1.83
   (4R,7R)-4-Isopropenyl-7-methyl-2-oxo-oxepanone -> (3R)-6-Hydroxy-3-isopropenyl-heptanoate  (cytosol)
   Genes: sequ:Q426_07040 or spz:M5005_Spy1069 or lmoi:VV02_08280

4. Isopropenylmethyloxepan-2-One Lactonohydrolase, EC 3.1.1.83
   (3S,6R)-6-Isopropenyl-3-methyl-2-oxo-oxepanone -> (5R)-6-Hydroxy-5-isopropenyl-2-methylhexanoate  (cytosol)
   Genes: sequ:Q426_07040 or spz:M5005_Spy1069 or lmoi:VV02_08280

5. limonene,NADPH:oxygen oxidoreductase, EC 1.14.13.107
   (+)-Limonene + NADPH + O2 + H+ -> Limonene oxide + H2O + NADP  (cytosol)
   Genes: amyb:BKN51_26440

6. (S)-limonene,NADH:oxygen oxidoreductase, EC 1.14.13.107
   Limonene + NADH + O2 + H+ -> (4S)-Limonene-1,2-epoxide + H2O + NAD  (cytosol)
   Genes: amyb:BKN51_26440

7. Limonene 1,2-Monooxygenase, EC 1.14.13.107
   NADH + O2 + H+ + (+)-Limonene -> H2O + NAD + Limonene oxide  (cytosol)
   Genes: amyb:BKN51_26440

8. (S)-limonene,NADPH:oxygen oxidoreductase, EC 1.14.13.107
   NADPH + O2 + H+ + Limonene -> H2O + NADP + (4S)-Limonene-1,2-epoxide  (cytosol)
   Genes: amyb:BKN51_26440

Subsystem: Limonene and pinene degradation